Pathway: Cationic antimicrobial peptide (CAMP) resistance - Alteromonas mediterranea 615
KEGG pathway amh01503
Organism: Alteromonas mediterranea 615 (Prokaryotes > Bacteria > other Gammaproteobacteria > Alteromonas)
Genes are placed on KEGG's reference pathway by orthology. The organism may not use every step.
Class: Human Diseases > Drug resistance: antimicrobial

[Interactions and regulation (reference wiring, genes placed by orthology)]
- C18G peptide activates I633_07300 [phoQ].
- I633_02425 [cpxA] activates I633_02420 [cpxR].
- I633_02420 [cpxR] induces expression of I633_19385 [amiABC], I633_04075 [degP], I633_03405 [dsbA] and I633_03295 [PPIA].
- I633_05810 [sapD] binds I633_05820 [sapB].
- I633_05805 [sapF] binds I633_05815 [sapC].
- I633_01020 [acrA]/I633_03470 [acrA]/I633_11980 [acrA] binds I633_01025 [acrB].
- The complex of I633_01020 [acrA]/I633_03470 [acrA]/I633_11980 [acrA] + I633_01025 [acrB] binds I633_03195 [tolC].
- I633_05175 [lpxA] activates KDO2-lipid A.

[Genes]
- I633_07300: sensor histidine kinase [K07637; EC 2.7.13.3]
- I633_05820: peptide ABC transporter membrane protein [K19227]
- I633_05815: peptide ABC transporter membrane protein [K19228]
- I633_05810: peptide ABC transporter ATP-binding protein [K19229]
- I633_05805: peptide ABC transporter ATP-binding protein [K19230]
- I633_02425: sensor histidine kinase protein [K07640; EC 2.7.13.3]
- I633_02420: transcriptional regulatory protein CpxR [K07662]
- I633_19385: N-acetylmuramoyl-L-alanine amidase [K01448; EC 3.5.1.28]
- I633_04075: protease DO [K04771; EC 3.4.21.107]
- I633_03405: thiol:disulfide interchange protein DsbA [K03673; EC 1.8.4.15]
- I633_03295: peptidyl-prolyl cis-trans isomerase A [K03767; EC 5.2.1.8]
- I633_01020: acriflavine resistance protein a [K03585]
- I633_03470: HlyD family secretion protein [K03585]
- I633_11980: HlyD family secretion protein [K03585]
- I633_01025: acriflavine resistance protein B [K18138]
- I633_03195: outer membrane channel protein [K12340]
- I633_05175: UDP-N-acetylglucosamine acyltransferase [K00677; EC 2.3.1.129]
